One subsystem of TBhypo680_SEED_model (celawson87/reverseEcology), a genome-scale metabolic model of an organism or community that the file does not name: 8 reactions and 5 genes.
The model file names no subsystems; reactions are grouped by the subsystem or pathway that their identifiers have in BiGG, VMH, KEGG or MetaCyc, so a group may be only a fragment of its pathway.

- H2O + GTP -> Formamidopyrimidine nucleoside triphosphate in the cytosol_0. GTP 7,8-8,9-dihydrolase (EC 3.5.4.16), encoded by kb|g.261671.CDS.1118.
- H2O + Formamidopyrimidine nucleoside triphosphate <-> H+ + 2,5-Diaminopyrimidine nucleoside triphosphate + Formate in the cytosol_0. Formamidopyrimidine nucleoside triphosphate 7,8-8,9-dihydrolase (EC 3.5.4.16), encoded by kb|g.261671.CDS.1118.
- 2,5-Diaminopyrimidine nucleoside triphosphate <-> 2,5-Diamino-6-(5'-triphosphoryl-3',4'-trihydroxy-2'-oxopentyl)- amino-4-oxopyrimidine in the cytosol_0. GTP 7,8-8,9-dihydrolase (EC 6.-.-.-), encoded by kb|g.261671.CDS.1118.
- 2,5-Diamino-6-(5'-triphosphoryl-3',4'-trihydroxy-2'-oxopentyl)- amino-4-oxopyrimidine -> H2O + 7,8-Dihydroneopterin 3'-triphosphate in the cytosol_0. 2-Amino-4-hydroxy-6-(erythro-1,2,3-trihydroxypropyl) (EC 3.5.4.16), encoded by kb|g.261671.CDS.1118.
- 6-hydroxymethyl dihydropterin + ABEE <-> Dihydropteroate + H2O in the cytosol_0. 2-Amino-4-hydroxy-6-hydroxymethyl-7,8-dihydropteridine:4- (EC 2.5.1.15), encoded by kb|g.261671.CDS.1117.
- 6-hydroxymethyl dihydropterin + ATP <-> AMP + 2-Amino-4-hydroxy-6-hydroxymethyl-7-8-dihydropteridinediphosphate in the cytosol_0. ATP:2-amino-4-hydroxy-6-hydroxymethyl-7,8-dihydropteridine (EC 2.7.6.3), encoded by kb|g.261671.CDS.1115.
- 2-Amino-4-hydroxy-6-hydroxymethyl-7-8-dihydropteridinediphosphate + ABEE -> Dihydropteroate + PPi in the cytosol_0. 2-Amino-4-hydroxy-6-hydroxymethyl-7,8-dihydropteridine- (EC 2.5.1.15), encoded by kb|g.261671.CDS.1117.
- L-Glutamine + Chorismate <-> ADC + L-Glutamate in the cytosol_0. chorismate:L-glutamine aminotransferase (EC 2.6.1.85), encoded by kb|g.261671.CDS.621 or kb|g.261671.CDS.1019 or kb|g.261671.CDS.1019.

Genes: kb|g.261671.CDS.1118, kb|g.261671.CDS.1117, kb|g.261671.CDS.1115, kb|g.261671.CDS.621, kb|g.261671.CDS.1019

Subsystem: Folate biosynthesis